Path2Models BMID000000141100: Nicotinate and nicotinamide metabolism
Organism: Dickeya dadantii (strain Ech703)
25 reactions and 36 genes.
The model assigns no subsystems; reactions are grouped by the KEGG pathway of their KEGG reaction, so a group may be only a fragment of its pathway. Arrows are two-way because the pipeline did not curate directions.

1. L-aspartate:oxygen oxidoreductase, EC 1.4.3.16
   H(+) + hydrogen peroxide + Iminoaspartate ⇌ dioxygen + L-aspartate(1-)  (intracellular)
   Genes: Dd703_2792 or MetaCyc_GHJU_2839_MONOMER

2. L-aspartate:NADP+ oxidoreductase (deaminating), EC 1.4.1.21
   H(+) + H(+) + Iminoaspartate + NADPH ⇌ L-aspartate(1-) + NADP(+)  (intracellular)
   Genes: Dd703_2792

3. L-aspartate:NAD+ oxidoreductase (deaminating), EC 1.4.1.21
   H(+) + H(+) + NADH(2-) + Iminoaspartate ⇌ L-aspartate(1-) + NAD(+)  (intracellular)
   Genes: Dd703_2792

4. deamido-NAD+:ammonia ligase (AMP-forming), EC 6.3.1.5, 6.3.5.1
   H(+) + diphosphate(3-) + AMP + NAD(+) ⇌ NH4(+) + ATP + deamido-NAD(2-)  (intracellular)
   Genes: Dd703_2044 or MetaCyc_GHJU_2085_MONOMER

5. Deamino-NAD+ nucleotidohydrolase, EC 3.6.1.22, 3.6.1.9
   H2O + deamido-NAD(2-) ⇌ 2 H(+) + AMP + nicotinate beta-D-ribonucleotide  (intracellular)
   Genes: Dd703_3714

6. Nicotinate-nucleotide:pyrophosphate phosphoribosyltransferase (carboxylating), EC 2.4.2.19
   2 H(+) + 5-phosphoribosyl diphosphate + quinolinate(2-) ⇌ diphosphate(3-) + CO(2) + nicotinate beta-D-ribonucleotide  (intracellular)
   Genes: Dd703_0667 or MetaCyc_GHJU_680_MONOMER

7. Nicotinate D-ribonucleotide phosphohydrolase, EC 3.1.3.5
   nicotinate beta-D-ribonucleotide + H2O ⇌ beta-D-ribosylnicotinate + phosphate  (intracellular)
   Genes: Dd703_1027 or Dd703_2554

8. Nicotinate D-ribonucleoside:orthophosphate ribosyltransferase, EC 2.4.2.1
   H(+) + nicotinate + alpha-D-ribose 1-phosphate(2-) ⇌ beta-D-ribosylnicotinate + phosphate  (intracellular)
   Genes: Dd703_3330

9. ATP:nicotinamide-nucleotide adenylyltransferase, EC 2.7.7.1, 2.7.7.18
   H(+) + nicotinate beta-D-ribonucleotide + ATP ⇌ diphosphate(3-) + deamido-NAD(2-)  (intracellular)
   Genes: Dd703_1095 or MetaCyc_GHJU_1119_MONOMER

10. Deamido-NAD+:L-glutamine amido-ligase (AMP-forming), EC 6.3.1.5, 6.3.5.1
   H2O + ATP + deamido-NAD(2-) + L-glutamine zwitterion ⇌ H(+) + diphosphate(3-) + AMP + NAD(+) + L-glutamate  (intracellular)
   Genes: Dd703_2044 or MetaCyc_GHJU_2085_MONOMER

11. NAD+ phosphohydrolase, EC 3.6.1.22, 3.6.1.9, 6.5.1.2
   H2O + NAD(+) ⇌ 2 H(+) + AMP + beta-nicotinamide D-ribonucleotide  (intracellular)
   Genes: Dd703_3714 or MetaCyc_GHJU_3793_MONOMER

12. ATP:nicotinamide-nucleotide adenylyltransferase, EC 2.7.7.1, 2.7.7.18
   H(+) + ATP + beta-nicotinamide D-ribonucleotide ⇌ diphosphate(3-) + NAD(+)  (intracellular)
   Genes: Dd703_1095 or MetaCyc_GHJU_3543_MONOMER

13. ATP:NAD+ 2'-phosphotransferase, EC 2.7.1.23
   H(+) + NADP(+) + ADP ⇌ ATP + NAD(+)  (intracellular)
   Genes: Dd703_3217 or Dd703_1861 or Dd703_1862 or Dd703_3787 or MetaCyc_GHJU_3279_MONOMER

14. NADPH:NAD+ oxidoreductase, EC 1.6.1.1, 1.6.1.2
   NADPH + NAD(+) ⇌ NADH(2-) + NADP(+)  (intracellular)
   Genes: Dd703_3787 or Dd703_1861 or Dd703_1862 or Dd703_3217 or MetaCyc_GHJU_1901_MONOMER or MetaCyc_GHJU_1902_MONOMER or MetaCyc_GHJU_3881_MONOMER

15. NADP+ 2'-phosphohydrolase, EC 3.1.3.-
   H2O + NADP(+) ⇌ NAD(+) + phosphate  (intracellular)
   Genes: MetaCyc_GHJU_1536_MONOMER

16. NAD nucleosidase, mitochondrial, EC 3.2.2.5, 3.2.2.6, 3.5.1.-
   H2O + NAD(+) ⇌ H(+) + nicotinamide + ADP-D-ribose  (intracellular)

17. Nicotinamide amidohydrolase, EC 3.5.1.19
   H2O + nicotinamide ⇌ NH4(+) + nicotinate  (intracellular)
   Genes: Dd703_1970 or MetaCyc_GHJU_921_MONOMER or MetaCyc_GHJU_1879_MONOMER or MetaCyc_GHJU_3520_MONOMER or MetaCyc_GHJU_2011_MONOMER

18. Nicotinate D-ribonucleotide:diphosphate phosphoribosyltransferase, EC 2.4.2.11
   H(+) + nicotinate + 5-phosphoribosyl diphosphate ⇌ diphosphate(3-) + nicotinate beta-D-ribonucleotide  (intracellular)
   Genes: Dd703_1639 or MetaCyc_GHJU_1677_MONOMER

19. Nicotinamide-D-ribonucleotide amidohydrolase, EC 3.5.1.42
   H2O + beta-nicotinamide D-ribonucleotide ⇌ NH4(+) + nicotinate beta-D-ribonucleotide  (intracellular)
   Genes: MetaCyc_GHJU_1014_MONOMER

20. N-ribosylnicotinamide ribohydrolase, EC 3.2.2.1, 3.2.2.3
   H(+) + nicotinamide + beta-D-ribose ⇌ beta-nicotinamide D-riboside + H2O  (intracellular)
   Genes: Dd703_1442 or Dd703_1443

21. Nicotinamide ribonucleotide phosphohydrolase, EC 3.1.3.5
   H2O + beta-nicotinamide D-ribonucleotide ⇌ beta-nicotinamide D-riboside + phosphate  (intracellular)
   Genes: Dd703_1027 or Dd703_2554 or MetaCyc_GHJU_1051_MONOMER or MetaCyc_GHJU_1536_MONOMER

22. N-Ribosylnicotinamide:orthophosphate ribosyltransferase, EC 2.4.2.1
   H(+) + nicotinamide + alpha-D-ribose 1-phosphate(2-) ⇌ beta-nicotinamide D-riboside + phosphate  (intracellular)
   Genes: Dd703_3330

23. ATP:N-ribosylnicotinamide 5'-phosphotransferase, EC 2.7.1.22
   H(+) + beta-nicotinamide D-ribonucleotide + ADP ⇌ beta-nicotinamide D-riboside + ATP  (intracellular)
   Genes: MetaCyc_GHJU_3543_MONOMER

24. Nicotinamide D-ribonucleotide phosphoribohydrolase, EC 3.2.2.14
   H2O + beta-nicotinamide D-ribonucleotide ⇌ H(+) + nicotinamide + D-ribose 5-phosphate  (intracellular)

25. glycerone phosphate:iminosuccinate alkyltransferase (cyclizing), EC 2.5.1.72
   Iminoaspartate + glycerone phosphate ⇌ 2 H2O + quinolinate(2-) + phosphate  (intracellular)
   Genes: Dd703_1161 or MetaCyc_GHJU_1191_MONOMER

Genes: Dd703_3714, Dd703_2792, MetaCyc_GHJU_2839_MONOMER, Dd703_1161, MetaCyc_GHJU_1191_MONOMER, Dd703_0667, MetaCyc_GHJU_680_MONOMER, Dd703_1027, Dd703_2554, Dd703_3330, Dd703_1095, MetaCyc_GHJU_1119_MONOMER, Dd703_2044, MetaCyc_GHJU_2085_MONOMER, Dd703_1639, MetaCyc_GHJU_1677_MONOMER, Dd703_1970, MetaCyc_GHJU_921_MONOMER, MetaCyc_GHJU_1879_MONOMER, MetaCyc_GHJU_3520_MONOMER, MetaCyc_GHJU_2011_MONOMER, MetaCyc_GHJU_3793_MONOMER, MetaCyc_GHJU_3543_MONOMER, MetaCyc_GHJU_1051_MONOMER, MetaCyc_GHJU_1536_MONOMER, Dd703_1442, Dd703_1443, Dd703_3217, Dd703_1861, Dd703_1862, Dd703_3787, MetaCyc_GHJU_3279_MONOMER, MetaCyc_GHJU_1901_MONOMER, MetaCyc_GHJU_1902_MONOMER, MetaCyc_GHJU_3881_MONOMER, MetaCyc_GHJU_1014_MONOMER